S29_minglc_871_04-11-2021 (andreas-wagner-uzh/community-assembly-2022): Tryptophan metabolism
Organism: an organism or community that the file does not name
4 reactions.
The model file names no subsystems; reactions are grouped by the subsystem or pathway that their identifiers have in BiGG, VMH, KEGG or MetaCyc, so a group may be only a fragment of its pathway.

- H2O + NADH + H+ + o-Aminomuconate → NAD + NH3 + 2-Oxoadipate in the cytosol. rxn01421, no gene assigned.
- O2 + L-Tryptophan → N-Formylkynurenine in the cytosol. L-tryptophan:oxygen 2,3-oxidoreductase (decyclizing), no gene assigned.
- H2O + quln ⇌ 2-Amino-3-carboxymuconate semialdehyde in the cytosol. rxn02989, no gene assigned.
- 2-Oxoglutarate + L-Kynurenine → L-Glutamate + 4-(2-Aminophenyl)-2,4-dioxobutanoate in the cytosol. L-Kynurenine:2-oxoglutarate aminotransferase, no gene assigned.